One subsystem of blankName (saracardoso/Metabolic_Models), a genome-scale metabolic model of Homo sapiens: 73 reactions and 75 genes.

- ADP + CTP <=> ATP + CDP in the mitochondria. MAR04030 (EC 2.7.4.6), encoded by NME1-NME2 or NME3 or NME4 or NME5 or NME7 or NME6 or NME1 or NME2. PMID 132087. Rhea 25240, 25237; KEGG R00570; MetaNetX MNXR101936.
- ADP + dCTP => ATP + dCDP in the cytosol. MAR04670 (EC 2.7.4.6), encoded by NME1-NME2 or NME3 or NME4 or NME5 or NME7 or NME6 or NME1 or NME2. PMID 11768308, 2546816, 2832402. Rhea 27681, 27678; KEGG R02326; MetaNetX MNXR101939. Closed in the default model.
- ADP + dCDP <=> ATP + dCMP in the cytosol. MAR04512 (EC 2.7.4.14), encoded by CMPK1. PMID 10462544, 11912132. Rhea 25097, 25094; KEGG R01665; MetaNetX MNXR97053.
- dCMP + H2O => deoxycytidine + Pi in the cytosol. MAR04510 (EC 3.1.3.5), encoded by ACP3 or NT5C2 or NT5C1A or NT5C3A or NT5C or NT5E or NT5C3B or RBAK or NT5C1B or NT5M or NT5C1B-RDH14. PMID 11690631, 17405878, 6284244, 7999131. KEGG R01664; MetaNetX MNXR102033. Closed in the default model.
- ATP + deoxycytidine => ADP + dCMP + H+ in the cytosol. MAR04513 (EC 2.7.1.74), encoded by DCK. PMID 12036920, 1657002, 213049, 8399394, 9342341, 9593124. KEGG R01666; MetaNetX MNXR95433.
- deoxycytidine + H2O => deoxyuridine + NH3 in the cytosol. MAR04514 (EC 3.5.4.14), encoded by AICDA or CDA. KEGG R02485; MetaNetX MNXR97207. Closed in the default model.
- deoxyuridine + dGTP => dGDP + dUMP + H+ in the cytosol. MAR06623 (EC 2.7.1.21), encoded by TK1. PMID 11812127. MetaNetX MNXR103518. Closed in the default model.
- dUMP + H2O => deoxyuridine + Pi in the cytosol. MAR04642 (EC 3.1.3.-), encoded by NT5C or NT5M. KEGG R02102; MetaNetX MNXR102028. Closed in the default model.
- 5,10-methylene-THF + dUMP <=> dihydrofolate + dTMP in the cytosol. MAR04644 (EC 2.1.1.45), encoded by TYMS. PMID 15375535, 15992031, 34155, 3567221, 8621617. Rhea 12107, 12104; KEGG R02101; MetaNetX MNXR104889.
- dTMP + H2O => Pi + thymidine in the cytosol. MAR04056 (EC 3.1.3.5, 3.1.3.35), encoded by ACP3 or NT5C2 or NT5C1A or NT5C3A or NT5C or NT5E or NT5C3B or RBAK or NT5C1B or NT5M or NT5C1B-RDH14. PMID 14235544, 15262124, 15990964. Rhea 11081, 11080; KEGG R01569; MetaNetX MNXR102035. Closed in the default model.
- 2-deoxy-D-ribose-1-phosphate + thymine <=> Pi + thymidine in the cytosol. MAR04485 (EC 2.4.2.1, 2.4.2.4), encoded by TYMP or PNP. PMID 15262124, 15990964. KEGG R01570; MetaNetX MNXR104887.
- ADP + dTDP <=> ATP + dTMP in the cytosol. MAR04637 (EC 2.7.4.12, 2.7.4.9), encoded by DTYMK. PMID 8845311. Rhea 13520, 13517; KEGG R02094; MetaNetX MNXR97804.
- ATP + dUDP => ADP + dUTP in the mitochondria. MAR04675 (EC 2.7.4.6), encoded by NME1-NME2 or NME3 or NME4 or NME5 or NME7 or NME6 or NME1 or NME2. PMID 132087. Rhea 28583, 28582; KEGG R02331; MetaNetX MNXR101938. Closed in the default model.
- dUTP + H2O => dUMP + H+ + PPi in the mitochondria. MAR04643 (EC 3.6.1.23, 3.6.1.19), encoded by ITPA or DUT. PMID 8631816. Rhea 10249, 10248; KEGG R02100; MetaNetX MNXR97822.
- dUTP + H2O + oxidized thioredoxin <=> thioredoxin + UTP in the mitochondria. MAR06621 (EC 1.17.4.1), encoded by (RRM2B and TXN2 and RRM1 and RRM2) or (RRM2B and TXN and RRM1 and RRM2). PMID 6997299, 8483833. KEGG R02023.
- thioredoxin + UTP => dUTP + H2O + oxidized thioredoxin in the mitochondria. Ribonucleoside-Diphosphate Reductase (EC 1.17.4.1), no gene assigned. PMID 6997299, 8483833. Closed in the default model.
- dADP + dTTP => dATP + dTDP in the mitochondria. MAR06615 (EC 2.7.4.6), encoded by NME1-NME2 or NME3 or NME4 or NME5 or NME7 or NME6 or NME1 or NME2. PMID 3026468. MetaNetX MNXR103447. Closed in the default model.
- dADP + dTDP <=> dATP + dTMP in the mitochondria. MAR06612 (EC 2.7.4.9), encoded by DTYMK. PMID 8024690. MetaNetX MNXR103446.
- dTMP + H2O => Pi + thymidine in the mitochondria. MAR04484 (EC 3.1.3.5, 3.1.3.35), encoded by ACP3 or NT5C2 or NT5C1A or NT5C3A or NT5C or NT5E or NT5C3B or RBAK or NT5C1B or NT5M or NT5C1B-RDH14. PMID 14235544, 15262124, 15990964. Rhea 11081, 11080; KEGG R01569; MetaNetX MNXR102035.
- ATP + dTMP => ADP + dTDP in the mitochondria. DTMP Kinase in Mitochondria, encoded by DTYMK. PMID 17403938. Rhea 13518, 13517; MetaNetX MNXR97804. Closed in the default model.
- dADP + dTTP => dATP + dTDP in the nucleus. MAR06616 (EC 2.7.4.6), encoded by NME1-NME2 or NME3 or NME4 or NME5 or NME7 or NME6 or NME1 or NME2. PMID 3026468. MetaNetX MNXR103447. Closed in the default model.
- 2-methyl-3-oxopropanoate + alanine => D-3-amino-isobutanoate + pyruvate in the mitochondria. MAR03793 (EC 2.6.1.40), encoded by AGXT2. PMID 5773299. KEGG R02050; MetaNetX MNXR107287, MNXR97068. Closed in the default model.
- H+ + NADPH + oxidized thioredoxin => NADP+ + thioredoxin in the cytosol. MAR03931 (EC 1.8.1.9), encoded by TXNRD2 or TXNRD3 or TXNRD1. PMID 10462449, 11060283, 15110392. KEGG R02016; MetaNetX MNXR104766.
- ADP + UDP <=> ATP + UMP in the cytosol. MAR04008 (EC 2.7.4.14, 2.7.4.4), encoded by CMPK1. PMID 10462544, 11912132, 132087, 7581800, 8867780. Rhea 24403, 24400; KEGG R00158; MetaNetX MNXR105118.
- H2O + UMP => Pi + uridine in the cytosol. MAR03970 (EC 3.1.3.5), encoded by NT5C2 or NT5C1A or NT5C3A or NT5C or NT5E or NT5C3B or NT5C1B or NT5M or NT5C1B-RDH14. Rhea 29360, 29359; KEGG R00963; MetaNetX MNXR102032. Closed in the default model.
- ITP + uridine => H+ + IDP + UMP in the cytosol. MAR03969 (EC 2.7.1.48), encoded by UCK1 or UCK2. KEGG R00970; MetaNetX MNXR105164. Closed in the default model.
- Pi + uridine <=> ribose-1-phosphate + uracil in the cytosol. MAR04579 (EC 2.4.2.3), encoded by UPP2 or UPP1. PMID 8339277. KEGG R01876; MetaNetX MNXR103377.
- PRPP + uracil => PPi + UMP in the cytosol. MAR04343 (EC 2.4.2.9), encoded by UPRT. KEGG R00966.
- 5,6-Dihydrouracil + NADP+ <=> H+ + NADPH + uracil in the cytosol. MAR04345 (EC 1.3.1.2), encoded by DPYD. PMID 15450176, 8429016. Rhea 18096, 18093; KEGG R00978; MetaNetX MNXR97814.
- ATP + uridine => ADP + H+ + UMP in the cytosol. MAR05299 (EC 2.7.1.48), encoded by UCK1 or UCK2 or UCKL1. PMID 11306702, 9923963. Rhea 16826, 16825; KEGG R00964; MetaNetX MNXR105162. Closed in the default model.
- dUTP + uridine => dUDP + H+ + UMP in the cytosol. MAR05352 (EC 2.7.1.48), encoded by UCK1 or UCK2 or UCKL1. PMID 11306702, 11494055, 64250, 9923963. KEGG R02332; MetaNetX MNXR97823. Closed in the default model.
- ADP + dUTP <=> ATP + dUDP in the cytosol. MAR04673 (EC 2.7.4.6), encoded by NME1-NME2 or NME3 or NME4 or NME5 or NME7 or NME6 or NME1 or NME2. PMID 132087. Rhea 28585, 28582; KEGG R02331; MetaNetX MNXR101938.
- 2 ATP + glutamine + H2O + HCO3- => 2 ADP + carbamoyl-phosphate + glutamate + 2 H+ + Pi in the cytosol. MAR04034 (EC 6.3.5.5), encoded by CAD. PMID 2472341, 29209, 8089153. KEGG R00575; MetaNetX MNXR96485.
- H+ + N-carbamoyl-L-aspartate + Pi <=> aspartate + carbamoyl-phosphate in the cytosol. MAR04050 (EC 2.1.3.2), encoded by CAD. PMID 13319326, 29209. KEGG R01397; MetaNetX MNXR96080.
- H+ + orotidine-5-phosphate => CO2 + UMP in the cytosol. MAR04036 (EC 4.1.1.23), encoded by UMPS. PMID 856170, 8631878, 9042911. KEGG R00965; MetaNetX MNXR102190.
- H2O + UDP => H+ + Pi + UMP in the endoplasmic reticulum. MAR04059 (EC 3.6.1.5, 3.6.1.6), encoded by ENTPD2 or ENTPD1 or ENTPD3 or CANT1 or ENTPD5 or ENTPD8 or ENTPD4 or ENTPD6. PMID 10858452. Rhea 64877, 64876; KEGG R00155; MetaNetX MNXR101931.
- H2O + UDP => H+ + Pi + UMP in the extracellular. MAR04060 (EC 3.6.1.5, 3.6.1.6), encoded by ENTPD2 or ENTPD1 or ENTPD3 or CANT1 or ENTPD5 or ENTPD8 or ENTPD4 or ENTPD6. PMID 10858452. Rhea 64877, 64876; KEGG R00155; MetaNetX MNXR101931. Closed in the default model.
- H2O + UDP-glucose => glucose-1-phosphate + 2 H+ + UMP in the cytosol. MAR04127 (EC 3.6.1.8, 3.6.1.9, 3.6.1.45), encoded by ENPP3 or NUDT14 or ENPP1. PMID 11579996, 11946484, 12429023, 12846830, 1315502, 2822037, 2848456, 3001038, 4403504, 7532398, 7860751, 8001561. KEGG R00287; MetaNetX MNXR105070. Closed in the default model.
- CMP + H2O => cytidine + Pi in the cytosol. MAR04177 (EC 3.1.3.5), encoded by ACP3 or NT5C2 or NT5C1A or NT5C3A or NT5C or NT5E or NT5C3B or RBAK or NT5C1B or NT5M or NT5C1B-RDH14. PMID 7479738. Rhea 29368, 29367; KEGG R00511; MetaNetX MNXR102034. Closed in the default model.
- cytidine + GTP => CMP + GDP + H+ in the cytosol. MAR04182 (EC 2.7.1.-), encoded by FAM20B or FN3KRP or NOL9 or FN3K or FGGY. Rhea 28163, 28162; KEGG R00517. Closed in the default model.
- cytidine + H2O => NH3 + uridine in the cytosol. MAR04580 (EC 3.5.4.5), encoded by AICDA or CDA or APOBEC4. PMID 17066440, 17560270, 17640070, 17672864, 18306229. KEGG R01878; MetaNetX MNXR97039. Closed in the default model.
- cytidine + dUTP => CMP + dUDP + H+ in the cytosol. MAR04676 (EC 2.7.1.48), encoded by UCK1 or UCK2 or UCKL1. PMID 11306702, 9923963. KEGG R02372; MetaNetX MNXR97821. Closed in the default model.
- CMP + H2O => cytidine + Pi in the extracellular. MAR04179 (EC 3.1.3.5), encoded by ACP3 or NT5C2 or NT5C1A or NT5C3A or NT5C or NT5E or NT5C3B or RBAK or NT5C1B or NT5M or NT5C1B-RDH14. PMID 7479738. Rhea 29368, 29367; KEGG R00511; MetaNetX MNXR102034.
- CTP + H2O => CDP + H+ + Pi in the extracellular. MAR04192 (EC 3.6.1.5), encoded by ENTPD1 or ENTPD3 or ENTPD8. PMID 15652174, 16752921, 17095758. Rhea 29388, 29387; KEGG R00569; MetaNetX MNXR102045.
- CDP + H2O => CMP + H+ + Pi in the extracellular. MAR04183 (EC 3.6.1.5), encoded by ENTPD1 or ENTPD3 or ENTPD8. PMID 15652174, 16752921, 17095758. Rhea 64881, 64880; KEGG R00514; MetaNetX MNXR96559. Closed in the default model.
- H+ + PEP + UDP => pyruvate + UTP in the cytosol. MAR04210 (EC 2.7.1.40), encoded by PKM or PKLR. PMID 1009117, 7154942. Rhea 56950, 56948; KEGG R00659; MetaNetX MNXR103372. Closed in the default model.
- dTDP + H+ + PEP <=> dTTP + pyruvate in the cytosol. MAR06627 (EC 2.7.1.40), encoded by PKM or PKLR. PMID 8967971, 10585400.
- dADP + dTTP => dATP + dTDP in the cytosol. MAR06614 (EC 2.7.4.6), encoded by NME1-NME2 or NME3 or NME4 or NME5 or NME7 or NME6 or NME1 or NME2. PMID 3026468. MetaNetX MNXR103447. Closed in the default model.
- ADP + dTTP => ATP + dTDP in the cytosol. MAR04635 (EC 2.7.4.6), encoded by NME1-NME2 or NME3 or NME4 or NME5 or NME7 or NME6 or NME1 or NME2. PMID 132087. Rhea 27685, 27682; KEGG R02093; MetaNetX MNXR101937. Closed in the default model.
- ADP + UTP => ATP + UDP in the cytosol. MAR04006 (EC 2.7.4.6), encoded by NME1-NME2 or NME3 or NME4 or NME5 or NME7 or NME6 or NME1 or NME2. PMID 132087. Rhea 25101, 25098; KEGG R00156; MetaNetX MNXR101935. Closed in the default model.
- ATP + NH3 + UTP => ADP + CTP + H+ + Pi in the cytosol. MAR04032 (EC 6.3.4.2), encoded by CTPS2 or CTPS1. PMID 10064135, 7695960, 8365402, 932036. KEGG R00571; MetaNetX MNXR96944.
- ADP + CTP => ATP + CDP in the cytosol. MAR04028 (EC 2.7.4.6), encoded by NME1-NME2 or NME3 or NME4 or NME5 or NME7 or NME6 or NME1 or NME2. PMID 132087. Rhea 25240, 25237; KEGG R00570; MetaNetX MNXR101936. Closed in the default model.
- ATP + glutamine + H2O + UTP => ADP + CTP + glutamate + 2 H+ + Pi in the cytosol. MAR04194 (EC 6.3.4.2), encoded by CTPS2 or CTPS1. PMID 16820675, 932036. KEGG R00573; MetaNetX MNXR96945. Closed in the default model.
- H2O + UTP => H+ + PPi + UMP in the extracellular. MAR04211 (EC 3.6.1.19), encoded by ITPA. PMID 15652174, 16752921, 17095758. Rhea 29396, 29395; KEGG R00662; MetaNetX MNXR102055.
- 5,6-Dihydrouracil + H2O => 3-ureidopropionate + H+ in the cytosol. MAR04346 (EC 3.5.2.2), encoded by DPYSL2 or DPYSL3 or DPYS. PMID 2827580. KEGG R02269; MetaNetX MNXR97432. Closed in the default model.
- H+ + NADH + thymine => dihydrothymine + NAD+ in the cytosol. MAR04470 (EC 1.3.1.2), encoded by DPYD. PMID 1260500, 8615641. KEGG R01414; MetaNetX MNXR105323.
- dihydrothymine + H2O => 3-ureidoisobutyrate + H+ in the cytosol. MAR04736 (EC 3.5.2.2), encoded by DPYS. PMID 17065093. KEGG R03055; MetaNetX MNXR107917, MNXR97433. Closed in the default model.
- 3-ureidoisobutyrate + H+ + H2O => CO2 + D-3-amino-isobutanoate + NH3 in the cytosol. MAR04819 (EC 3.5.1.6), encoded by UPB1. PMID 10542323, 3678231. KEGG R04666; MetaNetX MNXR109033, MNXR96346. Closed in the default model.
- 3-ureidoisobutyrate + 2 H+ + H2O => CO2 + D-3-amino-isobutanoate + NH4+ in the cytosol. Beta-Ureidopropionase (D-3-Amino-Isobutanoate Forming) (EC 3.5.1.6), encoded by UPB1. PMID 11508704, 5773299. MetaNetX MNXR96346. Closed in the default model.
- H+ + NADH + thymine => dihydrothymine + NAD+ in the mitochondria. MAR04471 (EC 1.3.1.2), encoded by DPYD. PMID 1260500, 8615641. KEGG R01414; MetaNetX MNXR105323.
- H+ + NADPH + thymine => dihydrothymine + NADP+ in the cytosol. MAR04472 (EC 1.3.1.2), encoded by DPYD. PMID 15450176. KEGG R01415; MetaNetX MNXR106979, MNXR97815.
- orotidine-5-phosphate + PPi <=> orotate + PRPP in the cytosol. MAR04577 (EC 2.4.2.10), encoded by UMPS. PMID 6338005. KEGG R01870; MetaNetX MNXR102231.
- (S)-dihydroorotate [cytosol] + ubiquinone [mitochondria] <=> orotate [cytosol] + ubiquinol [mitochondria]. MAR04575 (EC 1.3.5.2, 1.3.1.14), encoded by DHODH. PMID 184741, 199900, 216313, 2540819, 3733756, 6186531, 7196415, 8925840, 9179295. KEGG R01869; MetaNetX MNXR97423, MNXR97424.
- (S)-dihydroorotate + H2O <=> H+ + N-carbamoyl-L-aspartate in the cytosol. MAR04608 (EC 3.5.2.3), encoded by CAD. PMID 2903106, 4831620. Rhea 24299, 24296; KEGG R01993; MetaNetX MNXR97428.
- dCTP + H2O => dUTP + NH3 in the cytosol. MAR04672 (EC 3.5.4.13), no gene assigned. KEGG R02325. Closed in the default model.
- dUTP + H2O => dUMP + H+ + PPi in the cytosol. DUTP Diphosphatase, no gene assigned. Rhea 10249, 10248; MetaNetX MNXR97822. Closed in the default model.
- thioredoxin + UTP => dUTP + H2O + oxidized thioredoxin in the nucleus. MAR06622 (EC 1.17.4.1), encoded by (RRM2B and TXN2 and RRM1 and RRM2) or (RRM2B and TXN and RRM1 and RRM2). PMID 6997299, 8483833. KEGG R02023.
- deoxyuridine + dGTP => dGDP + dUMP + H+ in the mitochondria. MAR06624 (EC 2.7.1.21), encoded by TK2. PMID 11812127. MetaNetX MNXR103518.
- 2-deoxy-D-ribose-1-phosphate + H2O => deoxyribose + Pi in the cytosol. MAR08072, no gene assigned. MetaNetX MNXR94795.
- cytosine + H2O => NH3 + uracil in the cytosol. MAR08637, no gene assigned. KEGG R00974; MetaNetX MNXR96928.
- H2O + dGTP <=> H+ + PPi + dGMP in the extracellular. 2-Deoxyguanosine 5-Triphosphate Pyrophosphohydrolase (EC 3.6.1.19), encoded by ITPA. PMID 15652174, 16752921, 17095758. Rhea 28365, 28362; MetaNetX MNXR102049.
- H2O + dTTP => H+ + Pi + dTDP in the extracellular. DTTP Nucleotidohydrolase (EC 3.6.1.39), encoded by ENTPD1 or ENTPD3 or ENTPD8. PMID 1320895, 6097526, 6297538. Rhea 19016, 19013; MetaNetX MNXR102048. Closed in the default model.
- H2O + dTDP => H+ + Pi + dTMP in the extracellular. DTDP Diphosphohydrolase (EC 3.6.1.5), encoded by ENTPD1 or ENTPD3 or ENTPD8. PMID 15652174, 16752921, 17095758. Rhea 64963, 64960; MetaNetX MNXR97807. Closed in the default model.

Genes: NME1-NME2, NME3, NME4, NME5, NME7, NME6, NME1, NME2, AGXT2, TXNRD2, TXNRD3, TXNRD1, UCK1, UCK2, NT5C2, NT5C1A, NT5C3A, NT5C, NT5E, NT5C3B, NT5C1B, NT5M, NT5C1B-RDH14, CMPK1, CTPS2, CTPS1, CAD, UMPS, ACP3, RBAK, ENTPD2, ENTPD1, ENTPD3, CANT1, ENTPD5, ENTPD8, ENTPD4, ENTPD6, ENPP3, NUDT14, ENPP1, FAM20B, FN3KRP, NOL9, FN3K, FGGY, PKM, PKLR, ITPA, UPRT, DPYD, DPYSL2, DPYSL3, DPYS, TYMP, PNP, DCK, AICDA, CDA, UPP2, UPP1, APOBEC4, DHODH, DTYMK, DUT, TYMS, UCKL1, UPB1, RRM2B, TXN2, RRM1, RRM2, TXN, TK1, TK2

Subsystem: Pyrimidine metabolism